One subsystem of AGORA2 Escherichia coli KTE229, a genome-scale metabolic model of Escherichia coli KTE229, version 2.01: 6 reactions and 2 genes.

1. 7-alpha-hydroxysteroid dehydrogenase
   Cholate + NAD+ ⇌ 3alpha,12alpha-Dihydroxy-7-oxo-5beta-cholanate + H+ + NADH  (cytosol)

2. 7-alpha hydroxysteroid dehydrogenase, NAD+ dependent, cholate specific, periplasmatic
   Cholate [periplasm] + NAD+ [cytosol] ⇌ 3alpha,12alpha-Dihydroxy-7-oxo-5beta-cholanate [periplasm] + H+ [cytosol] + NADH [cytosol]

3. 7-alpha hydroxysteroid dehydrogenase, NAD+ dependent, chenodeoxycholate specific, periplasmatic
   chenodeoxycholate [periplasm] + NAD+ [cytosol] ⇌ 7-Dehydrochenodeoxycholate [periplasm] + H+ [cytosol] + NADH [cytosol]

4. Glycodeoxycholate hydrolysis by bile salt hydrolase (EC 3.5.1.24), periplasmatic
   Glycodeoxycholic Acid + H2O → deoxycholic acid + Glycine + H+  (periplasm)

5. rxn03289
   3alpha,7alpha,12alpha,24-Tetrahydroxy-5beta-cholestanoyl-CoA + NAD+ ⇌ 3alpha,7alpha,12alpha-trihydroxy-24-oxo-5beta-cholestan-26-oyl-CoA(4-) + H+ + NADH  (cytosol)
   Genes: A17W_RS10220 or A17W_RS18595

6. Taurodeoxycholate hydrolysis by bile salt hydrolase (EC 3.5.1.24), periplasmatic
   H2O + Taurodeoxycholic acid → deoxycholic acid + Taurine  (periplasm)

Genes: A17W_RS10220, A17W_RS18595

Subsystem: Bile acid metabolism